Cardiolipin Biosynthesis CL(15:0/16:0/16:1(9Z)/23:1(11Z)) (PW011748)

Organism: Saccharomyces cerevisiae S288C
Source: YMDB

Proteins:
Probable 1-acyl-sn-glycerol-3-phosphate acyltransferase (SLC1, YDL052C, P33333); Glycerol-3-phosphate O-acyltransferase 1 (GPT1, YBL011W, P32784); Glycerol-3-phosphate O-acyltransferase 2 (GPT2, YKR067W, P36148); Lysophospholipid acyltransferase (ALE1, YOR175C, Q08548); CDP-diacylglycerol--glycerol-3-phosphate 3-phosphatidyltransferase (PGS1, YCL004W, P25578); Phosphatidate cytidylyltransferase (CDS1, YBR029C, P38221); Cardiolipin synthase (CRD1, YDL142C, Q07560); Lipase 5 (TGL5, YOR081C, Q12043); Lipase 4 (TGL4, YKR089C, P36165); Phosphatidylglycerophosphatase GEP4, mitochondrial (GEP4, YHR100C, P38812); Taz1p (N1NWI7); Cld1p (N1P9W4); Mitochondrial distribution and morphology protein 35 (MDM35, YKL053C-A, O60200); Mitochondrial distribution and morphology protein 10 (MDM10, YAL010C, P18409); Maintenance of mitochondrial morphology protein 1 (MMM1, YLL006W, P41800); Mitochondrial distribution and morphology protein 34 (MDM34, YGL219C, P53083); Phosphatidate cytidylyltransferase, mitochondrial (TAM41, YGR046W, P53230); Protein UPS1, mitochondrial (UPS1, YLR193C, Q05776); Lysophosphatidic acid:oleoyl-CoA acyltransferase 1 (LOA1, YPR139C, Q06508); Mitochondrial distribution and morphology protein 12 (MDM12, YOL009C, Q92328)

Metabolites:
Coenzyme A; Glycerol 3-phosphate; Pyrophosphate; LPA(16:0/0:0); Cytidine triphosphate; Palmityl-CoA; Dihydroxyacetone phosphate; Cytidine monophosphate; NADPH; NADP; hexadec-2-enoyl-CoA; palmitoyl-CoA; hydron; water; phosphate; PA(16:0/16:1(9Z)); CL(15:0/16:0/16:1(9Z)/23:1(11Z)); 1-MLCL(0:0/16:0/16:0/16:0); 2-MLCL(16:0/16:0/16:0/0:0); CDP-DG(15:0/16:0); CDP-DG(16:1(9Z)/23:1(11Z)); PA(15:0/16:0); PGP(15:0/16:0); PG(15:0/16:0); Glycerone phosphate

Reactions of these enzymes among the pathway's metabolites:
1. PA(15:0/16:0) + Hydrogen Ion + Cytidine triphosphate => Pyrophosphate + CDP-DG(15:0/16:0); enzyme: Phosphatidate cytidylyltransferase (CDS1), Phosphatidate cytidylyltransferase, mitochondrial (TAM41)
2. CDP-DG(15:0/16:0) + Glycerol 3-phosphate => PGP(15:0/16:0) + Hydrogen Ion + Cytidine monophosphate; enzyme: CDP-diacylglycerol--glycerol-3-phosphate 3-phosphatidyltransferase (PGS1)
3. PGP(15:0/16:0) + Water => Phosphate + PG(15:0/16:0); enzyme: Phosphatidylglycerophosphatase GEP4, mitochondrial (GEP4)
4. PG(15:0/16:0) + CDP-DG(16:1(9Z)/23:1(11Z)) => Cytidine monophosphate + Hydrogen Ion + CL(15:0/16:0/16:1(9Z)/23:1(11Z)); enzyme: Cardiolipin synthase (CRD1)
5. CL(15:0/16:0/16:1(9Z)/23:1(11Z)) => 1-MLCL(0:0/16:0/16:0/16:0); enzyme: Cld1p (N1P9W4)
6. 2-MLCL(16:0/16:0/16:0/0:0) => CL(15:0/16:0/16:1(9Z)/23:1(11Z)); enzyme: Taz1p (N1NWI7)